One subsystem of reduced_model_S19 (LewisLabUCSD/iCHO3K), a genome-scale metabolic model of an organism or community that the file does not name: 75 reactions and 12 genes.

reaction | equation | compartment | EC | gene rule | PMID
alpha-fucosidase, lysosomal | h2o + keratan sulfate i => l-fucose + keratan sulfate i, degradation product 1 | lysosome | - | Fuca1 | -
glycosylasparaginase, lysosomal | h2o + keratan sulfate i, degradation product 1 => protein-linked asparagine residue (n-glycosylation site) + keratan sulfate i, degradation product 2 | lysosome | - | Aga | -
endo-beta-N-acetylglucosaminidase, lysosomal | h2o + keratan sulfate i, degradation product 2 => n-acetyl-d-glucosamine + keratan sulfate i, degradation product 3 | lysosome | - | - | -
sialidase, lysosomal | h2o + keratan sulfate i, degradation product 3 => n-acetylneuraminate + keratan sulfate i, degradation product 4 | lysosome | - | Ctsa and Glb1 and Galns and Neu1 | -
galactose-6-sulfate sulfatase, lysosomal | h2o + keratan sulfate i, degradation product 4 => H+ + sulfate + keratan sulfate i, degradation product 5 | lysosome | - | Ctsa and Glb1 and Galns and Neu1 | -
beta-galactosidase, lysosomal | 2 h2o + keratan sulfate i, degradation product 5 => 2 d-galactose + keratan sulfate i, degradation product 6 | lysosome | - | (Ctsa and Glb1 and Galns and Neu1) or (Ctsa and Glb1) | -
Beta-N-Acetylhexosaminidase A, Lysosomal | 3 h2o + keratan sulfate i, degradation product 6 => 2 n-acetyl-d-glucosamine + H+ + sulfate + keratan sulfate i, degradation product 8 | lysosome | - | Hexa or (Hexa and LOC100756663 and LOC100756951 and LOC100766960) | -
beta-galactosidase, lysosomal | h2o + keratan sulfate i, degradation product 8 => d-galactose + keratan sulfate i, degradation product 9 | lysosome | - | (Ctsa and Glb1 and Galns and Neu1) or (Ctsa and Glb1) | -
Beta-N-Acetylhexosaminidase A, Lysosomal | 2 h2o + keratan sulfate i, degradation product 9 => n-acetyl-d-glucosamine + H+ + keratan sulfate i, degradation product 11 + sulfate | lysosome | - | Hexa or (Hexa and LOC100756663 and LOC100756951 and LOC100766960) | -
beta-galactosidase, lysosomal | h2o + keratan sulfate i, degradation product 11 => d-galactose + keratan sulfate i, degradation product 12 | lysosome | - | (Ctsa and Glb1 and Galns and Neu1) or (Ctsa and Glb1) | -
Beta-N-Acetylhexosaminidase A, Lysosomal | 2 h2o + keratan sulfate i, degradation product 12 => n-acetyl-d-glucosamine + H+ + sulfate + keratan sulfate i, degradation product 14 | lysosome | - | Hexa or (Hexa and LOC100756663 and LOC100756951 and LOC100766960) | -
beta-galactosidase, lysosomal | h2o + keratan sulfate i, degradation product 14 => d-galactose + keratan sulfate i, degradation product 15 | lysosome | - | (Ctsa and Glb1 and Galns and Neu1) or (Ctsa and Glb1) | -
Beta-N-Acetylhexosaminidase A, Lysosomal | 2 h2o + keratan sulfate i, degradation product 15 => n-acetyl-d-glucosamine + H+ + sulfate + keratan sulfate i, degradation product 17 | lysosome | - | Hexa or (Hexa and LOC100756663 and LOC100756951 and LOC100766960) | -
beta-galactosidase, lysosomal | h2o + keratan sulfate i, degradation product 17 => d-galactose + keratan sulfate i, degradation product 18 | lysosome | - | (Ctsa and Glb1 and Galns and Neu1) or (Ctsa and Glb1) | -
Beta-N-Acetylhexosaminidase A, Lysosomal | 2 h2o + keratan sulfate i, degradation product 18 => n-acetyl-d-glucosamine + H+ + sulfate + keratan sulfate i, degradation product 20 | lysosome | - | Hexa or (Hexa and LOC100756663 and LOC100756951 and LOC100766960) | -
beta-galactosidase, lysosomal | h2o + keratan sulfate i, degradation product 20 => d-galactose + keratan sulfate i, degradation product 21 | lysosome | - | (Ctsa and Glb1 and Galns and Neu1) or (Ctsa and Glb1) | -
Beta-N-Acetylhexosaminidase A, Lysosomal | 2 h2o + keratan sulfate i, degradation product 21 => n-acetyl-d-glucosamine + H+ + sulfate + keratan sulfate i, degradation product 23 | lysosome | - | Hexa or (Hexa and LOC100756663 and LOC100756951 and LOC100766960) | -
beta-galactosidase, lysosomal | h2o + keratan sulfate i, degradation product 23 => d-galactose + keratan sulfate i, degradation product 24 | lysosome | - | (Ctsa and Glb1 and Galns and Neu1) or (Ctsa and Glb1) | -
Beta-N-Acetylhexosaminidase A, Lysosomal | 2 h2o + keratan sulfate i, degradation product 24 => n-acetyl-d-glucosamine + H+ + sulfate + keratan sulfate i, degradation product 26 | lysosome | - | Hexa or (Hexa and LOC100756663 and LOC100756951 and LOC100766960) | -
beta-galactosidase, lysosomal | h2o + keratan sulfate i, degradation product 26 => d-galactose + keratan sulfate i, degradation product 27 | lysosome | - | (Ctsa and Glb1 and Galns and Neu1) or (Ctsa and Glb1) | -
Beta-N-Acetylhexosaminidase A, Lysosomal | 2 h2o + keratan sulfate i, degradation product 27 => n-acetyl-d-glucosamine + H+ + sulfate + keratan sulfate i, degradation product 29 | lysosome | - | Hexa or (Hexa and LOC100756663 and LOC100756951 and LOC100766960) | -
beta-galactosidase, lysosomal | h2o + keratan sulfate i, degradation product 29 => d-galactose + keratan sulfate i, degradation product 30 | lysosome | - | (Ctsa and Glb1 and Galns and Neu1) or (Ctsa and Glb1) | -
Beta-N-Acetylhexosaminidase A, Lysosomal | 2 h2o + keratan sulfate i, degradation product 30 => n-acetyl-d-glucosamine + H+ + sulfate + keratan sulfate i, degradation product 32 | lysosome | - | Hexa or (Hexa and LOC100756663 and LOC100756951 and LOC100766960) | -
beta-galactosidase, lysosomal | h2o + keratan sulfate i, degradation product 32 => d-galactose + keratan sulfate i, degradation product 33 | lysosome | - | (Ctsa and Glb1 and Galns and Neu1) or (Ctsa and Glb1) | -
Beta-N-Acetylhexosaminidase A, Lysosomal | 2 h2o + keratan sulfate i, degradation product 33 => n-acetyl-d-glucosamine + H+ + sulfate + keratan sulfate i, degradation product 35 | lysosome | - | Hexa or (Hexa and LOC100756663 and LOC100756951 and LOC100766960) | -
beta-galactosidase, lysosomal | h2o + keratan sulfate i, degradation product 35 => d-galactose + keratan sulfate i, degradation product 36 | lysosome | - | (Ctsa and Glb1 and Galns and Neu1) or (Ctsa and Glb1) | -
Beta-N-Acetylhexosaminidase A, Lysosomal | 2 h2o + keratan sulfate i, degradation product 36 => n-acetyl-d-glucosamine + H+ + sulfate + keratan sulfate i, degradation product 38 | lysosome | - | Hexa or (Hexa and LOC100756663 and LOC100756951 and LOC100766960) | -
beta-galactosidase, lysosomal | h2o + keratan sulfate i, degradation product 38 => d-galactose + keratan sulfate i, degradation product 39 | lysosome | - | (Ctsa and Glb1 and Galns and Neu1) or (Ctsa and Glb1) | -
beta-N-acetylhexosaminidase, lysosomal | h2o + keratan sulfate i, degradation product 39 => n-acetyl-d-glucosamine + keratan sulfate i, degradation product 40 | lysosome | - | (Hexa and (LOC100756663 or LOC100756951 or LOC100766960)) or Hexa or LOC100756663 or LOC100756951 or LOC100766960 | -
beta-galactosidase, lysosomal | h2o + keratan sulfate i, degradation product 40 => d-galactose + keratan sulfate i, degradation product 41 | lysosome | - | (Ctsa and Glb1 and Galns and Neu1) or (Ctsa and Glb1) | -
beta-N-acetylhexosaminidase, lysosomal | h2o + keratan sulfate i, degradation product 41 => n-acetyl-d-glucosamine + (alpha-d-mannosyl)2-beta-d-mannosyl-n-acetylglucosamine | lysosome | - | (Hexa and (LOC100756663 or LOC100756951 or LOC100766960)) or Hexa or LOC100756663 or LOC100756951 or LOC100766960 | -
galactose-6-sulfate sulfatase, lysosomal | h2o + keratan sulfate ii (core 2-linked), degradation product 1 <=> H+ + sulfate + keratan sulfate ii (core 2-linked), degradation product 2 | lysosome | - | Ctsa and Glb1 and Galns and Neu1 | -
beta-galactosidase, lysosomal | 2 h2o + keratan sulfate ii (core 2-linked), degradation product 2 => 2 d-galactose + keratan sulfate ii (core 2-linked), degradation product 3 | lysosome | - | (Ctsa and Glb1 and Galns and Neu1) or (Ctsa and Glb1) | -
Beta-N-Acetylhexosaminidase A, Lysosomal | 2 h2o + keratan sulfate ii (core 2-linked), degradation product 3 => n-acetyl-d-glucosamine + H+ + sulfate + keratan sulfate ii (core 2-linked), degradation product 5 | lysosome | - | Hexa or (Hexa and LOC100756663 and LOC100756951 and LOC100766960) | -
beta-galactosidase, lysosomal | h2o + keratan sulfate ii (core 2-linked), degradation product 5 => d-galactose + keratan sulfate ii (core 2-linked), degradation product 6 | lysosome | - | (Ctsa and Glb1 and Galns and Neu1) or (Ctsa and Glb1) | -
Beta-N-Acetylhexosaminidase A, Lysosomal | 2 h2o + keratan sulfate ii (core 2-linked), degradation product 6 => n-acetyl-d-glucosamine + H+ + sulfate + keratan sulfate ii (core 2-linked), degradation product 8 | lysosome | - | Hexa or (Hexa and LOC100756663 and LOC100756951 and LOC100766960) | -
beta-galactosidase, lysosomal | h2o + keratan sulfate ii (core 2-linked), degradation product 8 => d-galactose + keratan sulfate ii (core 2-linked), degradation product 9 | lysosome | - | (Ctsa and Glb1 and Galns and Neu1) or (Ctsa and Glb1) | -
beta-N-acetylhexosaminidase, lysosomal | h2o + keratan sulfate ii (core 2-linked), degradation product 9 => n-acetyl-d-glucosamine + f1alpha | lysosome | - | (Hexa and (LOC100756663 or LOC100756951 or LOC100766960)) or Hexa or LOC100756663 or LOC100756951 or LOC100766960 | -
beta-galactosidase, lysosomal | h2o + f1alpha => d-galactose + core6 g | lysosome | - | (Ctsa and Glb1 and Galns and Neu1) or (Ctsa and Glb1) | -
N-acetylglucosaminidase, lysosomal | h2o + core6 g => n-acetyl-d-glucosamine + tn antigen g | lysosome | - | - | -
Alpha-N-Acetylgalactosaminidase | H+ + tn antigen g + udp c9h11n2o12p2 => protein-linked serine residue (glycosaminoglycan attachment site) + udp-n-acetyl-d-galactosamine | lysosome | - | Naga | -
N-acetylgalactosaminidase, alpha- | H+ + tn antigen g + udp c9h11n2o12p2 => udp-n-acetyl-d-galactosamine + protein-linked serine or threonine residue (o-glycosylation site) | lysosome | - | Naga | -
N-acetylglucosamine-6-sulfatase, lysosomal | h2o + keratan sulfate ii (core 2-linked), degradation product 3 <=> H+ + sulfate + keratan sulfate ii (core 2-linked), degradation product 4 | lysosome | - | Gns | -
beta-N-acetylhexosaminidase, lysosomal | h2o + keratan sulfate ii (core 2-linked), degradation product 4 => n-acetyl-d-glucosamine + keratan sulfate ii (core 2-linked), degradation product 5 | lysosome | - | (Hexa and (LOC100756663 or LOC100756951 or LOC100766960)) or Hexa or LOC100756663 or LOC100756951 or LOC100766960 | -
N-acetylglucosamine-6-sulfatase, lysosomal | h2o + keratan sulfate ii (core 2-linked), degradation product 6 <=> H+ + sulfate + keratan sulfate ii (core 2-linked), degradation product 7 | lysosome | - | Gns | -
beta-N-acetylhexosaminidase, lysosomal | h2o + keratan sulfate ii (core 2-linked), degradation product 7 => n-acetyl-d-glucosamine + keratan sulfate ii (core 2-linked), degradation product 8 | lysosome | - | (Hexa and (LOC100756663 or LOC100756951 or LOC100766960)) or Hexa or LOC100756663 or LOC100756951 or LOC100766960 | -
galactose-6-sulfate sulfatase, lysosomal | h2o + keratan sulfate ii (core 4-linked), degradation product 1 <=> H+ + sulfate + keratan sulfate ii (core 4-linked), degradation product 2 | lysosome | - | Ctsa and Glb1 and Galns and Neu1 | -
beta-galactosidase, lysosomal | 2 h2o + keratan sulfate ii (core 4-linked), degradation product 2 => 2 d-galactose + keratan sulfate ii (core 4-linked), degradation product 3 | lysosome | - | (Ctsa and Glb1 and Galns and Neu1) or (Ctsa and Glb1) | -
Beta-N-Acetylhexosaminidase A, Lysosomal | 3 h2o + keratan sulfate ii (core 4-linked), degradation product 3 => 2 n-acetyl-d-glucosamine + H+ + sulfate + keratan sulfate ii (core 2-linked), degradation product 5 | lysosome | - | Hexa or (Hexa and LOC100756663 and LOC100756951 and LOC100766960) | -
N-acetylglucosamine-6-sulfatase, lysosomal | h2o + keratan sulfate ii (core 4-linked), degradation product 3 <=> H+ + sulfate + keratan sulfate ii (core 4-linked), degradation product 4 | lysosome | - | Gns | -
beta-N-acetylhexosaminidase, lysosomal | 2 h2o + keratan sulfate ii (core 4-linked), degradation product 4 => 2 n-acetyl-d-glucosamine + keratan sulfate ii (core 2-linked), degradation product 5 | lysosome | - | (Hexa and (LOC100756663 or LOC100756951 or LOC100766960)) or Hexa or LOC100756663 or LOC100756951 or LOC100766960 | -
N-acetylglucosamine-6-sulfatase, lysosomal | h2o + keratan sulfate i, degradation product 36 => H+ + sulfate + keratan sulfate i, degradation product 37 | lysosome | - | Gns | -
beta-N-acetylhexosaminidase, lysosomal | h2o + keratan sulfate i, degradation product 37 => n-acetyl-d-glucosamine + keratan sulfate i, degradation product 38 | lysosome | - | (Hexa and (LOC100756663 or LOC100756951 or LOC100766960)) or Hexa or LOC100756663 or LOC100756951 or LOC100766960 | -
N-acetylglucosamine-6-sulfatase, lysosomal | h2o + keratan sulfate i, degradation product 33 => H+ + sulfate + keratan sulfate i, degradation product 34 | lysosome | - | Gns | -
beta-N-acetylhexosaminidase, lysosomal | h2o + keratan sulfate i, degradation product 34 => n-acetyl-d-glucosamine + keratan sulfate i, degradation product 35 | lysosome | - | (Hexa and (LOC100756663 or LOC100756951 or LOC100766960)) or Hexa or LOC100756663 or LOC100756951 or LOC100766960 | -
N-acetylglucosamine-6-sulfatase, lysosomal | h2o + keratan sulfate i, degradation product 30 => H+ + sulfate + keratan sulfate i, degradation product 31 | lysosome | - | Gns | -
beta-N-acetylhexosaminidase, lysosomal | h2o + keratan sulfate i, degradation product 31 => n-acetyl-d-glucosamine + keratan sulfate i, degradation product 32 | lysosome | - | (Hexa and (LOC100756663 or LOC100756951 or LOC100766960)) or Hexa or LOC100756663 or LOC100756951 or LOC100766960 | -
N-acetylglucosamine-6-sulfatase, lysosomal | h2o + keratan sulfate i, degradation product 27 => H+ + sulfate + keratan sulfate i, degradation product 28 | lysosome | - | Gns | -
beta-N-acetylhexosaminidase, lysosomal | h2o + keratan sulfate i, degradation product 28 => n-acetyl-d-glucosamine + keratan sulfate i, degradation product 29 | lysosome | - | (Hexa and (LOC100756663 or LOC100756951 or LOC100766960)) or Hexa or LOC100756663 or LOC100756951 or LOC100766960 | -
N-acetylglucosamine-6-sulfatase, lysosomal | h2o + keratan sulfate i, degradation product 24 => H+ + sulfate + keratan sulfate i, degradation product 25 | lysosome | - | Gns | -
beta-N-acetylhexosaminidase, lysosomal | h2o + keratan sulfate i, degradation product 25 => n-acetyl-d-glucosamine + keratan sulfate i, degradation product 26 | lysosome | - | (Hexa and (LOC100756663 or LOC100756951 or LOC100766960)) or Hexa or LOC100756663 or LOC100756951 or LOC100766960 | -
N-acetylglucosamine-6-sulfatase, lysosomal | h2o + keratan sulfate i, degradation product 21 => H+ + sulfate + keratan sulfate i, degradation product 22 | lysosome | - | Gns | -
beta-N-acetylhexosaminidase, lysosomal | h2o + keratan sulfate i, degradation product 22 => n-acetyl-d-glucosamine + keratan sulfate i, degradation product 23 | lysosome | - | (Hexa and (LOC100756663 or LOC100756951 or LOC100766960)) or Hexa or LOC100756663 or LOC100756951 or LOC100766960 | -
N-acetylglucosamine-6-sulfatase, lysosomal | h2o + keratan sulfate i, degradation product 18 => H+ + sulfate + keratan sulfate i, degradation product 19 | lysosome | - | Gns | -
beta-N-acetylhexosaminidase, lysosomal | h2o + keratan sulfate i, degradation product 19 => n-acetyl-d-glucosamine + keratan sulfate i, degradation product 20 | lysosome | - | (Hexa and (LOC100756663 or LOC100756951 or LOC100766960)) or Hexa or LOC100756663 or LOC100756951 or LOC100766960 | -
N-acetylglucosamine-6-sulfatase, lysosomal | h2o + keratan sulfate i, degradation product 15 => H+ + sulfate + keratan sulfate i, degradation product 16 | lysosome | - | Gns | -
beta-N-acetylhexosaminidase, lysosomal | h2o + keratan sulfate i, degradation product 16 => n-acetyl-d-glucosamine + keratan sulfate i, degradation product 17 | lysosome | - | (Hexa and (LOC100756663 or LOC100756951 or LOC100766960)) or Hexa or LOC100756663 or LOC100756951 or LOC100766960 | -
N-acetylglucosamine-6-sulfatase, lysosomal | h2o + keratan sulfate i, degradation product 12 => H+ + sulfate + keratan sulfate i, degradation product 13 | lysosome | - | Gns | -
beta-N-acetylhexosaminidase, lysosomal | h2o + keratan sulfate i, degradation product 13 => n-acetyl-d-glucosamine + keratan sulfate i, degradation product 14 | lysosome | - | (Hexa and (LOC100756663 or LOC100756951 or LOC100766960)) or Hexa or LOC100756663 or LOC100756951 or LOC100766960 | -
N-acetylglucosamine-6-sulfatase, lysosomal | h2o + keratan sulfate i, degradation product 9 => H+ + sulfate + keratan sulfate i, degradation product 10 | lysosome | - | Gns | -
beta-N-acetylhexosaminidase, lysosomal | h2o + keratan sulfate i, degradation product 10 => n-acetyl-d-glucosamine + keratan sulfate i, degradation product 11 | lysosome | - | (Hexa and (LOC100756663 or LOC100756951 or LOC100766960)) or Hexa or LOC100756663 or LOC100756951 or LOC100766960 | -
N-acetylglucosamine-6-sulfatase, lysosomal | h2o + keratan sulfate i, degradation product 6 => H+ + sulfate + keratan sulfate i, degradation product 7 | lysosome | - | Gns | -
beta-N-acetylhexosaminidase, lysosomal | 2 h2o + keratan sulfate i, degradation product 7 => 2 n-acetyl-d-glucosamine + keratan sulfate i, degradation product 8 | lysosome | - | (Hexa and (LOC100756663 or LOC100756951 or LOC100766960)) or Hexa or LOC100756663 or LOC100756951 or LOC100766960 | -
sialidase, lysosomal | h2o + keratan sulfate ii (core 2-linked) => n-acetylneuraminate + keratan sulfate ii (core 2-linked), degradation product 1 | lysosome | - | Ctsa and Glb1 and Galns and Neu1 | -
sialidase, lysosomal | h2o + keratan sulfate ii (core 4-linked) => n-acetylneuraminate + keratan sulfate ii (core 4-linked), degradation product 1 | lysosome | - | Ctsa and Glb1 and Galns and Neu1 | -

Genes: Naga, Hexa, LOC100756663, LOC100756951, LOC100766960, Fuca1, Ctsa, Glb1, Galns, Neu1, Aga, Gns

Subsystem: KERATAN SULFATE METABOLISM